Nucleotide Metabolism in Escherichia coli (genome 562.33282)
Subsystem of BiGGr 562_33282, a genome-scale metabolic model of Escherichia coli (genome 562.33282). It holds 9 reactions and 9 genes.
The model file names no subsystems; reactions are grouped by the subsystem or pathway that their identifiers have in BiGG, VMH, KEGG or MetaCyc, so a group may be only a fragment of its pathway.

1. cytidine kinase (GTP)
   cytidine + GTP(4-) => cytidine 5'-monophosphate(2-) + GDP(3-) + hydron  (cytosol)
   Genes: MJBJOAOO_03219

2. deoxyuridine phosphorylase
   2'-deoxyuridine + hydrogenphosphate <=> 2-deoxy-alpha-D-ribose 1-phosphate(2-) + uracil  (cytosol)
   Genes: MJBJOAOO_04102 or MJBJOAOO_04100

3. purine-nucleoside phosphorylase (Deoxyadenosine)
   2'-deoxyadenosine + hydrogenphosphate <=> 2-deoxy-alpha-D-ribose 1-phosphate(2-) + adenine  (cytosol)
   Genes: MJBJOAOO_04100

4. uridine kinase (ATP:Uridine)
   ATP(4-) + uridine => ADP(3-) + hydron + uridine 5'-monophosphate(2-)  (cytosol)
   Genes: MJBJOAOO_03219

5. Nucleoside triphosphate pyrophosphorylase (gtp)
   GTP(4-) + water => guanosine 5'-monophosphate(2-) + hydron + diphosphate(3-)  (cytosol)
   Genes: MJBJOAOO_03985 or MJBJOAOO_00989

6. ADPribose diphosphatase
   ADP-D-ribose(2-) + water => adenosine 5'-monophosphate(2-) + 2 hydron + D-ribofuranose 5-phosphate(2-)  (cytosol)
   Genes: MJBJOAOO_00328 or MJBJOAOO_00670

7. Nucleoside triphosphate pyrophosphorylase (itp)
   water + ITP(4-) => hydron + IMP(2-) + diphosphate(3-)  (cytosol)
   Genes: MJBJOAOO_00816

8. Nucleoside triphosphate pyrophosphorylase (xtp)
   water + XTP(4-) => hydron + diphosphate(3-) + 5'-xanthylate(2-)  (cytosol)
   Genes: MJBJOAOO_00816

9. pyridoxamine kinase
   ATP(4-) + pyridoxaminium(1+) => ADP(3-) + hydron + pyridoxamine 5'-phosphate(1-)  (cytosol)
   Genes: MJBJOAOO_01367